iCre1355_auto (pramotec/GSMN_chlamy): N-Glycan biosynthesis
Organism: Chlamydomonas reinhardtii
26 reactions and 23 genes.

reaction | equation | compartment | EC | gene rule | PMID
BDMT: chitobiosyldiphosphodolichol beta-mannosyltransferase | GDP-D-mannose + PP-Dol(-a1)GlcNAc(4-b1)GlcNAc -> GDP + PP-Dol(-a1)GlcNAc(4-b1)GlcNAc(4-b1)Man + H+ | cytosol | - | Cre12.g516550.t1.2 | -
G13MT: alpha-1,3-mannosyltransferase (doldpglcnacglcnacmanman) | GDP-D-mannose + PP-Dol(-a1)GlcNAc(4-b1)GlcNAc(4-b1)Man -> GDP + PP-Dol(-a1)GlcNAc(4-b1)GlcNAc(4-b1)Man(3-a1)Man + H+ | cytosol | - | Cre02.g095147.t1.1 | -
G16MT: alpha-1,6-mannosyltransferase (doldpglcnacglcnacman(man)man) | GDP-D-mannose + PP-Dol(-a1)GlcNAc(4-b1)GlcNAc(4-b1)Man(3-a1)Man -> GDP + PP-Dol(-a1)GlcNAc(4-b1)GlcNAc(4-b1)Man[(6-a1)Man](3-a1)Man + H+ | cytosol | - | Cre02.g095147.t1.1 | -
G12MT1: alpha-1,2-mannosyltransferase (doldpglcnacglcnacman(man)manman) | PP-Dol(-a1)GlcNAc(4-b1)GlcNAc(4-b1)Man[(6-a1)Man](3-a1)Man + GDP-D-mannose -> PP-Dol(-a1)GlcNAc(4-b1)GlcNAc(4-b1)Man[(6-a1)Man](3-a1)Man(2-a1)Man + GDP + H+ | cytosol | - | Cre01.g058521.t1.1 | -
G12MT2: alpha-1,2-mannosyltransferase (doldpglcnacglcnacman(man)manmanman) | PP-Dol(-a1)GlcNAc(4-b1)GlcNAc(4-b1)Man[(6-a1)Man](3-a1)Man(2-a1)Man + GDP-D-mannose -> PP-Dol(-a1)GlcNAc(4-b1)GlcNAc(4-b1)Man[(6-a1)Man](3-a1)Man(2-a1)Man(2-a1)Man + GDP + H+ | cytosol | - | Cre01.g058521.t1.1 | -
DOLPMT1: dolichyl-phosphate-mannose-glycolipid alpha-mannosyltransferase (doldpglcnacglcnacman(manman)manmanman) | Dolichyl phosphate D-mannose + PP-Dol(-a1)GlcNAc(4-b1)GlcNAc(4-b1)Man[(6-a1)Man](3-a1)Man(2-a1)Man(2-a1)Man -> Dolichol phosphate + PP-Dol(-a1)GlcNAc(4-b1)GlcNAc(4-b1)Man[(6-a1)Man(3-a1)Man](3-a1)Man(2-a1)Man(2-a1)Man + H+ | cytosol | - | - | -
G12MT3: alpha-1,2-mannosyltransferase (doldpglcnacglcnacman(manmanman)manmanman) | Dolichyl phosphate D-mannose + PP-Dol(-a1)GlcNAc(4-b1)GlcNAc(4-b1)Man[(6-a1)Man(3-a1)Man](3-a1)Man(2-a1)Man(2-a1)Man -> Dolichol phosphate + PP-Dol(-a1)GlcNAc(4-b1)GlcNAc(4-b1)Man[(6-a1)Man(3-a1)Man(2-a1)Man](3-a1)Man(2-a1)Man(2-a1)Man + H+ | cytosol | - | - | -
DOLPMT2: dolichyl-phosphate-mannose-glycolipid alpha-mannosyltransferase (doldpglcnacglcnacman(man(man)manman)manmanman) | Dolichyl phosphate D-mannose + PP-Dol(-a1)GlcNAc(4-b1)GlcNAc(4-b1)Man[(6-a1)Man(3-a1)Man(2-a1)Man](3-a1)Man(2-a1)Man(2-a1)Man -> Dolichol phosphate + PP-Dol(-a1)GlcNAc(4-b1)GlcNAc(4-b1)Man[(6-a1)Man[(6-a1)Man](3-a1)Man(2-a1)Man](3-a1)Man(2-a1)Man(2-a1)Man + H+ | cytosol | - | - | -
G12MT4: alpha-1,2-mannosyltransferase (doldpglcnacglcnacman(man(manman)manman)manmanman) | Dolichyl phosphate D-mannose + PP-Dol(-a1)GlcNAc(4-b1)GlcNAc(4-b1)Man[(6-a1)Man[(6-a1)Man](3-a1)Man(2-a1)Man](3-a1)Man(2-a1)Man(2-a1)Man -> Dolichol phosphate + PP-Dol(-a1)GlcNAc(4-b1)GlcNAc(4-b1)Man[(6-a1)Man[(6-a1)Man(2-a1)Man](3-a1)Man(2-a1)Man](3-a1)Man(2-a1)Man(2-a1)Man + H+ | cytosol | - | - | -
DOLPGT1: alpha-1,3-glucosyltransferase (doldpglcnacglcnacman(man(manman)manman)manmanmanglc) | Dolichyl beta-D-glucosyl phosphate + PP-Dol(-a1)GlcNAc(4-b1)GlcNAc(4-b1)Man[(6-a1)Man[(6-a1)Man(2-a1)Man](3-a1)Man(2-a1)Man](3-a1)Man(2-a1)Man(2-a1)Man -> Dolichol phosphate + PP-Dol(-a1)GlcNAc(4-b1)GlcNAc(4-b1)Man[(6-a1)Man[(6-a1)Man(2-a1)Man](3-a1)Man(2-a1)Man](3-a1)Man(2-a1)Man(2-a1)Man(3-a1)Glc + H+ | cytosol | - | Cre16.g690150.t1.2 | -
DOLPGT2: alpha-1,3-glucosyltransferase (doldpglcnacglcnacman(man(manman)manman)manmanmanglcglc) | Dolichyl beta-D-glucosyl phosphate + PP-Dol(-a1)GlcNAc(4-b1)GlcNAc(4-b1)Man[(6-a1)Man[(6-a1)Man(2-a1)Man](3-a1)Man(2-a1)Man](3-a1)Man(2-a1)Man(2-a1)Man(3-a1)Glc -> Dolichol phosphate + PP-Dol(-a1)GlcNAc(4-b1)GlcNAc(4-b1)Man[(6-a1)Man[(6-a1)Man(2-a1)Man](3-a1)Man(2-a1)Man](3-a1)Man(2-a1)Man(2-a1)Man(3-a1)Glc(3-a1)Glc + H+ | cytosol | - | Cre09.g414250.t1.1 | -
DOLPGT3: alpha-1,2-glucosyltransferase (doldpglcnacglcnacman(man(manman)manman)manmanmanglcglcglc) | Dolichyl beta-D-glucosyl phosphate + PP-Dol(-a1)GlcNAc(4-b1)GlcNAc(4-b1)Man[(6-a1)Man[(6-a1)Man(2-a1)Man](3-a1)Man(2-a1)Man](3-a1)Man(2-a1)Man(2-a1)Man(3-a1)Glc(3-a1)Glc -> Dolichol phosphate + PP-Dol(-a1)GlcNAc(4-b1)GlcNAc(4-b1)Man[(6-a1)Man[(6-a1)Man(2-a1)Man](3-a1)Man(2-a1)Man](3-a1)Man(2-a1)Man(2-a1)Man(3-a1)Glc(3-a1)Glc(2-a1)Glc + H+ | cytosol | - | - | -
DOLASNT: dolichyl-diphosphooligosaccharide-protein glycotransferase | protein-linked asparagine residue (N-glycosylation site) + PP-Dol(-a1)GlcNAc(4-b1)GlcNAc(4-b1)Man[(6-a1)Man[(6-a1)Man(2-a1)Man](3-a1)Man(2-a1)Man](3-a1)Man(2-a1)Man(2-a1)Man(3-a1)Glc(3-a1)Glc(2-a1)Glc -> Dolichyl diphosphate + Asn(-b1)GlcNAc(4-b1)GlcNAc(4-b1)Man[(6-a1)Man[(6-a1)Man(2-a1)Man](3-a1)Man(2-a1)Man](3-a1)Man(2-a1)Man(2-a1)Man(3-a1)Glc(3-a1)Glc(2-a1)Glc + 3 H+ | cytosol | - | Cre12.g523300.t1.2 and (Cre08.g368450.t1.2 or Cre08.g368450.t2.1) and Cre14.g614100.t1.2 and (Cre09.g387245.t1.1 or Cre07.g330100.t1.2) | -
MG1A: mannosyl-oligosaccharide glucosidase (asnglcnacglcnacman(man(manman)manman)manmanmanglcglc) (glc-A) | H2O + Asn(-b1)GlcNAc(4-b1)GlcNAc(4-b1)Man[(6-a1)Man[(6-a1)Man(2-a1)Man](3-a1)Man(2-a1)Man](3-a1)Man(2-a1)Man(2-a1)Man(3-a1)Glc(3-a1)Glc(2-a1)Glc -> alpha-D-glucose + Asn(-b1)GlcNAc(4-b1)GlcNAc(4-b1)Man[(6-a1)Man[(6-a1)Man(2-a1)Man](3-a1)Man(2-a1)Man](3-a1)Man(2-a1)Man(2-a1)Man(3-a1)Glc(3-a1)Glc | cytosol | - | Cre13.g579734.t1.1 | -
MG2A: glucan 1,3-alpha-glucosidase (asnglcnacglcnacman(man(manman)manman)manmanmanglc) (glc-A) | H2O + Asn(-b1)GlcNAc(4-b1)GlcNAc(4-b1)Man[(6-a1)Man[(6-a1)Man(2-a1)Man](3-a1)Man(2-a1)Man](3-a1)Man(2-a1)Man(2-a1)Man(3-a1)Glc(3-a1)Glc -> alpha-D-glucose + Asn(-b1)GlcNAc(4-b1)GlcNAc(4-b1)Man[(6-a1)Man[(6-a1)Man(2-a1)Man](3-a1)Man(2-a1)Man](3-a1)Man(2-a1)Man(2-a1)Man(3-a1)Glc | cytosol | - | Cre03.g190500.t1.2 | -
MG3A: glucan 1,3-alpha-glucosidase (asnglcnacglcnacman(man(manman)manman)manmanman) (glc-A) | H2O + Asn(-b1)GlcNAc(4-b1)GlcNAc(4-b1)Man[(6-a1)Man[(6-a1)Man(2-a1)Man](3-a1)Man(2-a1)Man](3-a1)Man(2-a1)Man(2-a1)Man(3-a1)Glc -> alpha-D-glucose + Asn(-b1)GlcNAc(4-b1)GlcNAc(4-b1)Man[(6-a1)Man[(6-a1)Man(2-a1)Man](3-a1)Man(2-a1)Man](3-a1)Man(2-a1)Man(2-a1)Man | cytosol | - | Cre03.g190500.t1.2 | -
MM1: mannosyl-oligosaccharide 1,2-alpha-mannosidase (asnglcnacglcnacman(man(man)man)man) | Asn(-b1)GlcNAc(4-b1)GlcNAc(4-b1)Man[(6-a1)Man[(6-a1)Man(2-a1)Man](3-a1)Man(2-a1)Man](3-a1)Man(2-a1)Man(2-a1)Man + 4 H2O -> Asn(-b1)GlcNAc(4-b1)GlcNAc(4-b1)Man[(6-a1)Man[(6-a1)Man](3-a1)Man](3-a1)Man + 4 D-Mannose | cytosol | - | (Cre07.g336600.t1.1 or Cre07.g336600.t2.1) or Cre06.g301600.t1.1 | -
MM2: mannosyl-oligosaccharide 1,3-1,6-alpha-mannosidase (asnglcnacglcnacman(man)man) | Asn(-b1)GlcNAc(4-b1)GlcNAc(4-b1)Man[(6-a1)Man[(6-a1)Man](3-a1)Man](3-a1)Man + 2 H2O -> Asn(-b1)GlcNAc(4-b1)GlcNAc(4-b1)Man[(6-a1)Man](3-a1)Man + 2 D-Mannose | cytosol | - | Cre10.g437950.t1.2 | -
MG3B: glucan 1,3-alpha-glucosidase (asnglcnacglcnacman(man(manman)manman)manmanman) (glc-B) | H2O + Asn(-b1)GlcNAc(4-b1)GlcNAc(4-b1)Man[(6-a1)Man[(6-a1)Man(2-a1)Man](3-a1)Man(2-a1)Man](3-a1)Man(2-a1)Man(2-a1)Man(3-a1)Glc -> beta-D-glucose + Asn(-b1)GlcNAc(4-b1)GlcNAc(4-b1)Man[(6-a1)Man[(6-a1)Man(2-a1)Man](3-a1)Man(2-a1)Man](3-a1)Man(2-a1)Man(2-a1)Man | cytosol | - | Cre03.g190500.t1.2 | -
MG2B: glucan 1,3-alpha-glucosidase (asnglcnacglcnacman(man(manman)manman)manmanmanglc) (glc-B) | H2O + Asn(-b1)GlcNAc(4-b1)GlcNAc(4-b1)Man[(6-a1)Man[(6-a1)Man(2-a1)Man](3-a1)Man(2-a1)Man](3-a1)Man(2-a1)Man(2-a1)Man(3-a1)Glc(3-a1)Glc -> beta-D-glucose + Asn(-b1)GlcNAc(4-b1)GlcNAc(4-b1)Man[(6-a1)Man[(6-a1)Man(2-a1)Man](3-a1)Man(2-a1)Man](3-a1)Man(2-a1)Man(2-a1)Man(3-a1)Glc | cytosol | - | Cre03.g190500.t1.2 | -
MG1B: mannosyl-oligosaccharide glucosidase (asnglcnacglcnacman(man(manman)manman)manmanmanglcglc) (glc-B) | H2O + Asn(-b1)GlcNAc(4-b1)GlcNAc(4-b1)Man[(6-a1)Man[(6-a1)Man(2-a1)Man](3-a1)Man(2-a1)Man](3-a1)Man(2-a1)Man(2-a1)Man(3-a1)Glc(3-a1)Glc(2-a1)Glc -> beta-D-glucose + Asn(-b1)GlcNAc(4-b1)GlcNAc(4-b1)Man[(6-a1)Man[(6-a1)Man(2-a1)Man](3-a1)Man(2-a1)Man](3-a1)Man(2-a1)Man(2-a1)Man(3-a1)Glc(3-a1)Glc | cytosol | - | Cre13.g579734.t1.1 | -
DOLDPP: dolichyl-diphosphate phosphohydrolase | Dolichyl diphosphate + H2O -> Dolichol phosphate + Phosphate + H+ | cytosol | 3.6.1.43 | Cre06.g295250.t1.1 | -
DOLPMT: dolichyl-phosphate beta-D-mannosyltransferase | GDP-D-mannose + Dolichol phosphate -> GDP + Dolichyl phosphate D-mannose | cytosol | - | Cre03.g150950.t1.1 | -
GLCNACPT: UDP-GlcNAc:dolichyl-phosphate N-acetylglucosaminephosphotransferase | UDP-N-acetyl-D-glucosamine + Dolichol phosphate + 2 H+ -> UMP + PP-Dol(-a1)GlcNAc | cytosol | - | Cre16.g663100.t1.1 | -
GLCNACT: UDP-GlcNAc:dolichyl-pyrophosphoryl-GlcNAc GlcNAc transferase | UDP-N-acetyl-D-glucosamine + PP-Dol(-a1)GlcNAc -> UDP + PP-Dol(-a1)GlcNAc(4-b1)GlcNAc + H+ | cytosol | - | Cre13.g585850.t1.2 or Cre16.g669950.t1.2 | -
UDPDOLPT: dolichyl-phosphate beta-glucosyltransferase | UDP-glucose + Dolichol phosphate -> UDP + Dolichyl beta-D-glucosyl phosphate | cytosol | 2.4.1.117 | Cre16.g652850.t1.2 | -

Genes: Cre12.g516550.t1.2, Cre12.g523300.t1.2, Cre08.g368450.t1.2, Cre08.g368450.t2.1, Cre14.g614100.t1.2, Cre09.g387245.t1.1, Cre07.g330100.t1.2, Cre06.g295250.t1.1, Cre16.g690150.t1.2, Cre09.g414250.t1.1, Cre03.g150950.t1.1, Cre01.g058521.t1.1, Cre02.g095147.t1.1, Cre16.g663100.t1.1, Cre13.g585850.t1.2, Cre16.g669950.t1.2, Cre13.g579734.t1.1, Cre03.g190500.t1.2, Cre07.g336600.t1.1, Cre07.g336600.t2.1, Cre06.g301600.t1.1, Cre10.g437950.t1.2, Cre16.g652850.t1.2